One subsystem of AGORA2 Escherichia coli KTE106, a genome-scale metabolic model of Escherichia coli KTE106, version 2.01: 86 reactions and 76 genes.

1. 2,3-Cyclic UMP 3-nucleotidohydrolase, EC 3.1.4.16
   2,3-cyclic UMP(1-) + Water => 3-UMP(2-) + proton  (cytosol)
   Genes: WI9_RS03175

2. 2,3-Cyclic CMP 3-nucleotidohydrolase, EC 3.1.4.16
   2,3-Cyclic CMP + Water => 3-cmp + proton  (cytosol)
   Genes: WI9_RS03175

3. 2,3-Cyclic AMP 3-nucleotidohydrolase, EC 3.1.4.16
   2,3-Cyclic AMP + Water => 3-AMP(2-) + proton  (cytosol)
   Genes: WI9_RS03175

4. 2,3-Cyclic GMP 3-nucleotidohydrolase, EC 3.1.4.16
   2,3-Cyclic GMP + Water => 3-GMP + proton  (cytosol)
   Genes: WI9_RS03175

5. Adenylate Kinase, EC 2.7.4.3
   AMP + ATP <=> 2 ADP  (cytosol)
   Genes: 1169374.3.395_17.peg

6. Adentylate Kinase (GTP), EC 2.7.4.10, 2.7.4.4
   AMP + GTP <=> ADP + GDP  (cytosol)
   Genes: 1169374.3.395_17.peg

7. Adenylate Cyclase, EC 4.6.1.1
   ATP => 3,5-cyclic AMP(1-) + Diphosphate  (cytosol)
   Genes: (WI9_RS09410 or WI9_RS05470 or WP_000281682.1) or (WI9_RS09410 or WI9_RS05470 or WP_000281682.1)

8. 3, 5-Cyclic-Nucleotide Phosphodiesterase, EC 3.1.4.17, 3.1.4.53
   3,5-cyclic AMP(1-) + Water => AMP + proton  (cytosol)
   Genes: WI9_RS09525

9. ADPribose Diphosphatase, EC 3.6.1.13
   ADPribose + Water => AMP + 2 proton + alpha-D-Ribose 5-phosphate  (cytosol)
   Genes: WP_000917117.1 or WI9_RS09515

10. AMP nucleosidase, EC 3.2.2.4
   AMP + Water => Adenine + alpha-D-Ribose 5-phosphate  (cytosol)
   Genes: WI9_RS14945 or WP_001060232.1

11. adenine deaminase, EC 3.5.4.2
   Adenine + Water + proton => Hypoxanthine + Ammonium  (cytosol)
   Genes: WP_001065680.1 or WI9_RS06090

12. hypoxanthine dehydrogenase, EC 1.17.1.4
   Water + Hypoxanthine + Nicotinamide adenine dinucleotide => proton + Nicotinamide adenine dinucleotide - reduced + Xanthine  (cytosol)
   Genes: WI9_RS10480 or WI9_RS10475 or WI9_RS10470

13. Purine-Nucleoside Phosphorylase (Xanthosine), EC 2.4.2.-, 2.4.2.1
   hydrogenphosphate + xanthosine <=> alpha-D-Ribose 1-phosphate + Xanthine  (cytosol)
   Genes: WI9_RS02340 or WI9_RS12580 or (WP_001536212.1 or WP_000224879.1)

14. Purine-Nucleoside Phosphorylase (Adenosine), EC 2.4.2.1
   Adenosine + hydrogenphosphate <=> Adenine + alpha-D-Ribose 1-phosphate  (cytosol)
   Genes: WI9_RS02340 or WI9_RS12580 or (WP_001536212.1 or WP_000224879.1)

15. Ap4A hydrolase, EC 3.6.1.41
   P(1),P(4)-bis(5-adenosyl) tetraphosphate(4-) + Water => 2 ADP + 2 proton  (cytosol)
   Genes: WI9_RS02000

16. 3, 5-Bisphosphate Nucleotidase, EC 3.1.3.7, 3.1.3.97
   Water + adenosine 3,5-bismonophosphate(4-) => AMP + hydrogenphosphate  (cytosol)
   Genes: WI9_RS03170

17. 3,5-Cyclic-nucleotide 5-nucleotidohydrolase
   3,5-Cyclic nucleotide + Water <=> Nucleoside 5-phosphate  (cytosol)
   Genes: WI9_RS09525

18. ATPcytidine 5-Phosphotransferase, EC 2.7.1.213, 2.7.1.48
   ATP + Cytidine => ADP + CMP + proton  (cytosol)
   Genes: WI9_RS14145 or WP_001295424.1 or (WI9_RS10855 or WP_000808353.1)

19. cytidine kinase (GTP), EC 2.7.1.213, 2.7.1.48
   Cytidine + GTP => CMP + GDP + proton  (cytosol)
   Genes: WI9_RS14145 or WP_001295424.1 or (WI9_RS10855 or WP_000808353.1)

20. Cytidylate Kinase (CMP), EC 2.7.4.14, 2.7.4.25
   ATP + CMP <=> ADP + CDP  (cytosol)
   Genes: WI9_RS19845 or WP_000125016.1

21. adenylate kinase (CTP)
   AMP + CTP <=> ADP + CDP  (cytosol)
   Genes: 1169374.3.395_17.peg

22. Nucleoside-Diphosphate Kinase (ATP:CDP), EC 2.7.4.6
   ATP + CDP <=> ADP + CTP  (cytosol)
   Genes: WI9_RS12095 or WP_000963841.1

23. dCTP deaminase, EC 3.5.4.13
   CTP + Water + proton => Ammonium + UTP  (cytosol)
   Genes: WI9_RS14150 or WP_001234767.1

24. CTP Synthase (NH3), EC 6.3.4.2
   ATP + Ammonium + UTP => ADP + CTP + 2 proton + hydrogenphosphate  (cytosol)
   Genes: WI9_RS10960 or (WI9_RS08770 or WP_001536369.1)

25. ribonucleoside-triphosphate reductase (CTP), EC 1.17.4.2
   CTP + Reduced thioredoxin => dCTP + Water + Oxidized thioredoxin  (cytosol)
   Genes: WI9_RS03075

26. adenylate kinase (dCTP)
   AMP + dCTP <=> ADP + dCDP  (cytosol)
   Genes: 1169374.3.395_17.peg

27. Cytidylate Kinase (dCMP), EC 2.7.4.13, 2.7.4.14, 2.7.4.25
   ATP + dCMP <=> ADP + dCDP  (cytosol)
   Genes: WP_000125016.1 or WI9_RS19845

28. Nucleoside-Diphosphate Kinase (ATP:dCDP), EC 2.7.4.6
   ATP + dCDP <=> ADP + dCTP  (cytosol)
   Genes: WI9_RS12095 or WP_000963841.1

29. dCTP deaminase, EC 3.5.4.13
   dCTP + Water + proton => dUTP + Ammonium  (cytosol)
   Genes: WP_001234767.1 or WI9_RS14150

30. adenylate kinase (dUTP)
   AMP + dUTP <=> ADP + dUDP  (cytosol)
   Genes: 1169374.3.395_17.peg

31. Nucleoside-Diphosphate Kinase (ATP:dUDP), EC 2.7.4.6
   ATP + dUDP <=> ADP + dUTP  (cytosol)
   Genes: WI9_RS12095 or WP_000963841.1

32. ATP:dUMP Phosphotransferase, EC 3.2.1.18
   ATP + dUMP <=> ADP + dUDP  (cytosol)
   Genes: (WI9_RS06240 or WP_001295237.1 or WI9_RS03820) or WP_001257005.1

33. UTPcytidine 5-phosphotransferase, EC 2.7.1.48
   Cytidine + UTP => CMP + proton + UDP  (cytosol)
   Genes: WI9_RS14145 or WP_001295424.1 or (WI9_RS10855 or WP_000808353.1)

34. Nucleoside-Diphosphate Kinase (ATP:UDP), EC 2.7.4.6
   ATP + UDP <=> ADP + UTP  (cytosol)
   Genes: 1169374.3.2588_16.peg

35. ribonucleoside-triphosphate reductase (UTP), EC 1.17.4.2
   Reduced thioredoxin + UTP => dUTP + Water + Oxidized thioredoxin  (cytosol)
   Genes: WI9_RS03075

36. Uridine triphosphate:AMP phosphotransferase, EC 2.7.4.10
   AMP + UTP <=> ADP + UDP  (cytosol)
   Genes: 1169374.3.395_17.peg

37. Ribonucleoside-Diphosphate Reductase (CDP), EC 1.17.4.1
   CDP + Reduced thioredoxin => dCDP + Water + Oxidized thioredoxin  (cytosol)
   Genes: WI9_RS13330 or (WI9_RS11520 and WI9_RS11530 and WI9_RS11525) or WI9_RS13335

38. Deoxyguanylate Kinase (dGMP:ATP), EC 2.7.4.12, 2.7.4.13, 2.7.4.8
   ATP + dGMP <=> ADP + dGDP  (cytosol)
   Genes: (WP_001295237.1 or WI9_RS06240 or WI9_RS03820) or (WI9_RS03820 or WP_001295237.1 or WI9_RS06240)

39. adenylate kinase (dGTP)
   AMP + dGTP <=> ADP + dGDP  (cytosol)
   Genes: 1169374.3.395_17.peg

40. Nucleoside-Diphosphate Kinase (ATP:dGDP), EC 2.7.4.6
   ATP + dGDP <=> ADP + dGTP  (cytosol)
   Genes: WI9_RS12095 or WP_000963841.1

41. Nucleoside triphosphate tripolyhydrolase, EC 3.1.5.1
   dGTP + Water => Deoxyguanosine + triphosphate(5-)  (cytosol)
   Genes: WP_000057086.1

42. adenylate kinase (Inorganic triphosphate), EC 2.7.4.3
   AMP + triphosphate(5-) <=> ADP + Diphosphate  (cytosol)
   Genes: WP_001220233.1 or WI9_RS22495

43. Deoxyuridine Kinase (ATP:Deoxyuridine), EC 2.7.1.145, 2.7.1.21
   ATP + Deoxyuridine => ADP + dUMP + proton  (cytosol)
   Genes: (WP_000068076.1 or WI9_RS18200) or WP_001173653.1

44. Thymidylate Synthase, EC 2.1.1.45
   dUMP + 5,10-Methylenetetrahydrofolate => 7,8-Dihydrofolate + dTMP  (cytosol)
   Genes: 1169374.3.2905_20.peg

45. DTMP Kinase, EC 2.7.4.12, 2.7.4.13, 2.7.4.9
   ATP + dTMP => ADP + dTDP  (cytosol)
   Genes: WI9_RS18985 or WP_001257005.1

46. adenylate kinase (dTTP)
   AMP + dTTP <=> ADP + dTDP  (cytosol)
   Genes: 1169374.3.395_17.peg

47. Nucleoside-Diphosphate Kinase (ATP:dTDP), EC 2.7.4.6
   ATP + dTDP <=> ADP + dTTP  (cytosol)
   Genes: WI9_RS12095 or WP_000963841.1

48. Deoxyuridine Phosphorylase, EC 2.4.2.1, 2.4.2.2, 2.4.2.3, 2.4.2.4
   Deoxyuridine + hydrogenphosphate <=> 2-Deoxy-D-ribose 1-phosphate + uracil  (cytosol)
   Genes: WI9_RS02340 or (WP_000224879.1 or WP_001536212.1)

49. guanosine-5-triphosphate,3-diphosphate diphosphatase, EC 3.6.1.40
   Guanosine 3-diphosphate 5-triphosphate + Water => proton + hydrogenphosphate + Guanosine 3,5-bis(diphosphate)  (cytosol)
   Genes: WI9_RS05605 or WP_000535977.1

50. guanosine-3,5-bis(diphosphate) 3-diphosphatase, EC 3.1.7.2
   Water + Guanosine 3,5-bis(diphosphate) => GDP + Diphosphate  (cytosol)
   Genes: WI9_RS06230 or WI9_RS10950

51. Inosine hydrolase, EC 3.2.2.8
   Water + Inosine => Hypoxanthine + D-ribose  (cytosol)
   Genes: WI9_RS02110 or WI9_RS13690

52. Nucleoside-Diphosphate Kinase (ATP:GDP), EC 2.7.4.6
   ATP + GDP <=> ADP + GTP  (cytosol)
   Genes: WI9_RS12095 or WP_000963841.1

53. Nucleoside-Diphosphate Kinase (ATP:DIDP), EC 2.7.4.6
   ATP + dIDP <=> ADP + dITP(4-)  (cytosol)
   Genes: WP_000963841.1

54. ATP:nucleoside-phosphate phosphotransferase
   ATP + Nucleoside phosphate <=> ADP + Nucleoside diphosphate  (cytosol)
   Genes: WP_001295237.1 or WI9_RS06240 or WI9_RS03820

55. 5-Nucleotidase (dAMP), EC 3.1.3.5, 3.1.3.89
   dAMP(2-) + Water => 2-deoxyadenosine + hydrogenphosphate  (cytosol)
   Genes: WI9_RS04715 or WI9_RS22465 or WI9_RS04725 or WI9_RS04730

56. Deoxyadenosine Deaminase, EC 3.5.4.4
   2-deoxyadenosine + Water + proton => Deoxyinosine + Ammonium  (cytosol)
   Genes: WI9_RS16815 or WP_000567511.1

57. 5-Nucleotidase (AMP), EC 3.1.3.5
   AMP + Water => Adenosine + hydrogenphosphate  (cytosol)
   Genes: WI9_RS04715 or WI9_RS22465 or WI9_RS04725 or WI9_RS04730

58. Adenosine Kinase, EC 2.7.1.20, 2.7.1.74
   Adenosine + ATP => ADP + AMP + proton  (cytosol)
   Genes: WI9_RS01755 or WP_001269524.1

59. 5-Nucleotidase (dGMP), EC 3.1.3.5, 3.1.3.89
   dGMP + Water => Deoxyguanosine + hydrogenphosphate  (cytosol)
   Genes: WI9_RS04730 or WI9_RS04715 or WI9_RS22465 or WI9_RS04725

60. 3, 5-Cyclic-Nucleotide Phosphodiesterase, EC 3.1.4.17, 3.1.4.35
   3,5-cyclic GMP(1-) + Water => GMP + proton  (cytosol)
   Genes: WI9_RS09525

61. Guanylate Kinase (GMP:ATP), EC 2.7.4.8
   ATP + GMP <=> ADP + GDP  (cytosol)
   Genes: (WI9_RS06240 or WP_001295237.1 or WI9_RS03820) or (WI9_RS03820 or WP_001295237.1 or WI9_RS06240)

62. guanylate kinase (GMPdATP), EC 2.7.4.8
   dATP + GMP <=> dADP + GDP  (cytosol)
   Genes: WI9_RS03820 or WI9_RS06240 or WP_001295237.1

63. adenylate kinase (dATP)
   AMP + dATP <=> ADP + dADP  (cytosol)
   Genes: 1169374.3.395_17.peg

64. Nucleoside-Diphosphate Kinase (ATP:dADP), EC 2.7.4.6
   ATP + dADP <=> ADP + dATP  (cytosol)
   Genes: WI9_RS12095 or WP_000963841.1

65. ATP:AMP Phosphotransferase Ec:2.7.4.11
   ATP + dAMP(2-) <=> ADP + dADP  (cytosol)
   Genes: WI9_RS22495 or WP_001220233.1

66. GMP Reductase, EC 1.7.1.7
   GMP + 2 proton + Nicotinamide adenine dinucleotide phosphate - reduced => IMP + Nicotinamide adenine dinucleotide phosphate + Ammonium  (cytosol)
   Genes: 1169374.3.4749.peg

67. Adenylosuccinate Synthase, EC 6.3.4.4
   L-aspartate + GTP + IMP => N6-(1,2-Dicarboxyethyl)-AMP + GDP + 2 proton + hydrogenphosphate  (cytosol)
   Genes: 1169374.3.4403.peg

68. IMP Dehydrogenase, EC 1.1.1.205
   Water + IMP + Nicotinamide adenine dinucleotide => proton + Nicotinamide adenine dinucleotide - reduced + Xanthosine 5-phosphate  (cytosol)
   Genes: 1169374.3.2574_19.peg

69. GMP Synthase, EC 6.3.5.2
   ATP + L-glutamine + Water + Xanthosine 5-phosphate => AMP + L-glutamate + GMP + 2 proton + Diphosphate  (cytosol)
   Genes: 1169374.3.2575_17.peg

70. 5-Nucleotidase (GMP), EC 3.1.3.5
   GMP + Water => Guanosine + hydrogenphosphate  (cytosol)
   Genes: WI9_RS04725 or WI9_RS04715 or WI9_RS22465 or WI9_RS04730

71. Guanosine ribohydrolase, EC 3.2.2.1
   Guanosine + Water => Guanine + D-ribose  (cytosol)
   Genes: WI9_RS02110 or WI9_RS13690

72. guanosine kinase, EC 2.7.1.73
   ATP + Guanosine => ADP + GMP + proton  (cytosol)
   Genes: WI9_RS22480

73. Guanosine Aminohydrolase, EC 3.5.4.15
   Guanosine + Water + proton <=> Ammonium + xanthosine  (cytosol)
   Genes: WI9_RS14350

74. Xanthosine hydrolase, EC 3.2.2.8
   Water + xanthosine => D-ribose + Xanthine  (cytosol)
   Genes: WI9_RS02110 or WI9_RS13690

75. 5-Nucleotidase (XMP), EC 3.1.3.5
   Water + Xanthosine 5-phosphate => hydrogenphosphate + xanthosine  (cytosol)
   Genes: WI9_RS04730 or WI9_RS04715 or WI9_RS04725 or WI9_RS22465

76. Ribonucleoside-Diphosphate Reductase (ADP), EC 1.17.4.1
   ADP + Reduced thioredoxin => dADP + Water + Oxidized thioredoxin  (cytosol)
   Genes: WI9_RS13330 or (WI9_RS11525 and WI9_RS11530 and WI9_RS11520) or WI9_RS13335

77. Ribonucleoside-Diphosphate Reductase (GDP), EC 1.17.4.1
   GDP + Reduced thioredoxin => dGDP + Water + Oxidized thioredoxin  (cytosol)
   Genes: WI9_RS13330 or (WI9_RS11520 and WI9_RS11530 and WI9_RS11525) or WI9_RS13335

78. Ribonucleoside-Diphosphate Reductase (UDP), EC 1.17.4.1
   Reduced thioredoxin + UDP => dUDP + Water + Oxidized thioredoxin  (cytosol)
   Genes: WI9_RS13330 or (WI9_RS11525 and WI9_RS11530 and WI9_RS11520) or WI9_RS13335

79. ribonucleoside-triphosphate reductase (ATP), EC 1.17.4.2
   ATP + Reduced thioredoxin => dATP + Water + Oxidized thioredoxin  (cytosol)
   Genes: WI9_RS03075

80. ribonucleoside-triphosphate reductase (GTP), EC 1.17.4.2
   GTP + Reduced thioredoxin => dGTP + Water + Oxidized thioredoxin  (cytosol)
   Genes: WI9_RS03075

81. Sulfate Adenylyltransferase, EC 2.7.7.4
   ATP + proton + sulfate => 5-adenylyl sulfate(2-) + Diphosphate  (cytosol)
   Genes: 1169374.3.2796_9.peg or 1169374.3.2797_10.peg

82. Adenylyl-Sulfate Kinase, EC 2.7.1.25
   5-adenylyl sulfate(2-) + ATP => ADP + proton + Phosphoadenosine phosphosulfate  (cytosol)
   Genes: 1169374.3.2795.peg

83. Thymidine Kinase (ATP:Thymidine), EC 2.7.1.145, 2.7.1.21
   ATP + Thymidine => ADP + dTMP + proton  (cytosol)
   Genes: (WP_000068076.1 or WI9_RS18200) or WP_001173653.1

84. UMP Kinase, EC 2.7.4.14, 2.7.4.22, 2.7.4.4
   ATP + UMP <=> ADP + UDP  (cytosol)
   Genes: (WP_001220233.1 or WI9_RS22495) or (WP_001295237.1 or WI9_RS06240 or WI9_RS03820)

85. ITPcytidine 5-phosphotransferase, EC 2.7.4.14
   Cytidine + ITP(3-) => CMP + proton + IDP(3-)  (cytosol)
   Genes: (WI9_RS19845 or WP_000125016.1) or (WP_000808353.1 or WI9_RS10855)

86. Nucleoside-Diphosphate Kinase (ATP:IDP), EC 2.7.4.6
   ATP + IDP(3-) <=> ADP + ITP(3-)  (cytosol)
   Genes: WI9_RS12095 or WP_000963841.1

Subsystem: Nucleotide interconversion